C5-Branched dibasic acid metabolism - Azospirillum sp. TSA2s
KEGG pathway azp00660
Organism: Azospirillum sp. TSA2s (Prokaryotes > Bacteria > Alphaproteobacteria > Azospirillum)
The steps and any description are KEGG's general ones. This genome's genes are matched to them by orthology.
Only part of this genome's gene assignments is listed here.
Class: Metabolism > Carbohydrate metabolism

Reactions
(R)-2-Methylmalate <=> 2-Methylmaleate. (R)-2-Methylmalate <=> 2-Methylmaleate + H2O (R03896, EC 4.2.1.35). Catalysed by 3-isopropylmalate/(R)-2-methylmalate dehydratase large subunit: E6C67_06550.
2-Methylmaleate <=> D-erythro-3-Methylmalate. 2-Methylmaleate + H2O <=> D-erythro-3-Methylmalate (R03898, EC 4.2.1.35). Catalysed by 3-isopropylmalate/(R)-2-methylmalate dehydratase large subunit: E6C67_06550.
D-erythro-3-Methylmalate <=> 2-Oxobutanoate. 2-Oxobutanoate + CO2 + NADH + H+ <=> D-erythro-3-Methylmalate + NAD+ (R00994, EC 1.1.1.85). Catalysed by 3-isopropylmalate dehydrogenase: leuB (E6C67_31630).
Pyruvate => Parapyruvate. Parapyruvate <=> 2 Pyruvate (R00008, EC 4.1.3.17). Catalysed by 4-hydroxy-4-methyl-2-oxoglutarate aldolase: ligK (E6C67_16380).
Pyruvate => (S)-2-Acetolactate. (S)-2-Acetolactate + CO2 <=> 2 Pyruvate (R00226, EC 2.2.1.6). Catalysed by acetolactate synthase I/III small subunit: ilvN (E6C67_24110).
Itaconate <=> Itaconyl-CoA. ATP + Itaconate + CoA <=> ADP + Orthophosphate + Itaconyl-CoA (R02404, EC 6.2.1.5). Catalysed by succinyl-CoA synthetase alpha subunit: sucD (E6C67_20925), sucD (E6C67_26060); succinyl-CoA synthetase beta subunit: sucC (E6C67_20930), sucC (E6C67_26055).
